Pathway: Methane metabolism - Haemophilus influenzae F3047 (nontypeable)
KEGG pathway hil00680
Organism: Haemophilus influenzae F3047 (nontypeable) (Prokaryotes > Bacteria > other Gammaproteobacteria > Haemophilus)
Genes are placed on KEGG's reference pathway by orthology. The organism may not use every step.
Class: Metabolism > Energy metabolism

Methane is metabolized principally by methanotrophs and methanogens in the global carbon cycle. Methanotrophs consume methane as the only source of carbon, while methanogens produce methane as a metabolic byproduct. Methylotrophs, which are microorganisms that can obtain energy for growth by oxidizing one-carbon compounds, such as methanol and methane, are situated between methanotrophs and methanogens. Methanogens can obtain energy for growth by converting a limited number of substrates to methane under anaerobic conditions. Three types of methanogenic pathways are known: CO2 to methane, methanol to methane, and acetate to methane. Methanogens use 2-mercaptoethanesulfonate (CoM; coenzyme M) as the terminal methyl carrier in methanogenesis and have four enzymes for CoM biosynthesis. Coenzyme B-Coenzyme M heterodisulfide reductase (Hdr), requiring for the final reaction steps of methanogenic pathway, is divided into two types: cytoplasmic HdrABC in most methanogens and membrane-bound HdrED in Methanosarcina species. In methanotrophs and methyltrophs methane is oxidized to form formaldehyde, which is at the diverging point for further oxidation to CO2 for energy source and assimilation for biosynthesis. There are three pathways that convert formaldehyde to C2 or C3 compounds: serine pathway, ribulose monophosphate pathway, and xylulose monophosphate pathway. The first two pathways are found in prokaryotes and the third is found in yeast. As a special case of methylotrophs, various amines can be used as carbon sources in trimethylamine metabolism.

Serine biosynthesis, glycerate-3P => serine (module M00020, complete in this genome)
(1) 3-Phospho-D-glycerate => 3-Phosphonooxypyruvate. 3-Phospho-D-glycerate + NAD+ <=> 3-Phosphonooxypyruvate + NADH + H+ (R01513, EC 1.1.1.95). Catalysed by D-3-phosphoglycerate dehydrogenase / 2-oxoglutarate reductase: HICON_09490.
(2) 3-Phosphonooxypyruvate => O-Phospho-L-serine. O-Phospho-L-serine + 2-Oxoglutarate <=> 3-Phosphonooxypyruvate + L-Glutamate (R04173, EC 2.6.1.52). Catalysed by phosphoserine aminotransferase: HICON_01270.
(3) O-Phospho-L-serine => L-Serine. O-Phospho-L-serine + H2O <=> L-Serine + Orthophosphate (R00582, EC 3.1.3.3). Catalysed by phosphoserine phosphatase: HICON_03880.

Formaldehyde assimilation, serine pathway (module M00346, partly present)
(1) Glycine => L-Serine. 5,10-Methylenetetrahydrofolate + Glycine + H2O <=> Tetrahydrofolate + L-Serine (R00945, EC 2.1.2.1). Catalysed by glycine hydroxymethyltransferase: HICON_05130.
(2) L-Serine => Hydroxypyruvate. Reaction R00588. No gene is listed for this step.
(3) Hydroxypyruvate => D-Glycerate. D-Glycerate + NAD+ <=> Hydroxypyruvate + NADH + H+ (R01388, EC 1.1.1.29). Catalysed by glycerate dehydrogenase: HICON_16220.
(4) D-Glycerate => 2-Phospho-D-glycerate. Reaction R08572. No gene is listed for this step.
(5) 2-Phospho-D-glycerate <=> Phosphoenolpyruvate. 2-Phospho-D-glycerate <=> Phosphoenolpyruvate + H2O (R00658, EC 4.2.1.11). Catalysed by enolase 1/2/3: HICON_04680.
(6) Phosphoenolpyruvate => Oxaloacetate. Orthophosphate + Oxaloacetate <=> H2O + Phosphoenolpyruvate + CO2 (R00345, EC 4.1.1.31). Catalysed by phosphoenolpyruvate carboxylase: HICON_00690.
(7) Oxaloacetate => (S)-Malate. (S)-Malate + NAD+ <=> Oxaloacetate + NADH + H+ (R00342, EC 1.1.1.37). Catalysed by malate dehydrogenase: HICON_00870.
(8) (S)-Malate => L-Malyl-CoA. Reaction R01256. No gene is listed for this step.
(9) L-Malyl-CoA => Glyoxylate. Reaction R00473. No gene is listed for this step.
(10) Glyoxylate => Glycine. Reaction R00588. No gene is listed for this step.

Formaldehyde assimilation, xylulose monophosphate pathway (module M00344, partly present)
(1) Formaldehyde => Glycerone. Reaction R01440. No gene is listed for this step.
(2) Glycerone => Glycerone phosphate. Reaction R01011. No gene is listed for this step.
(3) Glycerone phosphate <=> D-Fructose 1,6-bisphosphate. D-Fructose 1,6-bisphosphate <=> Glycerone phosphate + D-Glyceraldehyde 3-phosphate (R01068, EC 4.1.2.13). Catalysed by fructose-bisphosphate aldolase, class II: HICON_08950.
(4) D-Fructose 1,6-bisphosphate => D-Fructose 6-phosphate. D-Fructose 1,6-bisphosphate + H2O <=> D-Fructose 6-phosphate + Orthophosphate (R00762, EC 3.1.3.11). Catalysed by fructose-1,6-bisphosphatase II: HICON_08220; fructose-1,6-bisphosphatase I: HICON_00780.

Further reactions
  Acetate <=> Acetyl phosphate. ATP + Acetate <=> ADP + Acetyl phosphate (R00315, EC 2.7.2.1). Catalysed by acetate kinase: HICON_00930.
  Acetyl phosphate <=> Acetyl-CoA. Acetyl-CoA + Orthophosphate <=> CoA + Acetyl phosphate (R00230, EC 2.3.1.8). Catalysed by phosphate acetyltransferase: HICON_00940.
  (2R)-3-Sulfolactate => 3-Sulfopyruvate. (2R)-3-Sulfolactate + NAD+ <=> 3-Sulfopyruvate + NADH + H+ (R07136, EC 1.1.1.37). Catalysed by malate dehydrogenase: HICON_00870.
  D-Fructose 6-phosphate => D-Fructose 1,6-bisphosphate. ATP + D-Fructose 6-phosphate <=> ADP + D-Fructose 1,6-bisphosphate (R00756, EC 2.7.1.11). Catalysed by 6-phosphofructokinase 1: HICON_04180.
  L-Serine => 5,10-Methylenetetrahydromethanopterin. L-Serine + 5,6,7,8-Tetrahydromethanopterin <=> 5,10-Methylenetetrahydromethanopterin + Glycine + H2O (R09099, EC 2.1.2.1). Catalysed by glycine hydroxymethyltransferase: HICON_05130.
  2-Phospho-D-glycerate <=> 3-Phospho-D-glycerate (R01518, EC 5.4.2.11). Catalysed by 2,3-bisphosphoglycerate-dependent phosphoglycerate mutase: HICON_06430.
  S-Formylglutathione => Formate. S-Formylglutathione + H2O <=> Formate + Glutathione (R00527, EC 3.1.2.12). Catalysed by S-formylglutathione hydrolase: HICON_12910.
  Trimethylamine N-oxide => Trimethylamine. Trimethylamine + 2 Ferricytochrome c + H2O <=> Trimethylamine N-oxide + 2 Ferrocytochrome c + 2 H+ (R02560, EC 1.7.2.3). Catalysed by trimethylamine-N-oxide reductase (cytochrome c): HICON_07540.

Other genes on the map
  HICON_07530: Cytochrome C-like protein [K07821]

Modules complete in this genome
  Serine biosynthesis, glycerate-3P => serine (M00020)
